Biotin metabolism in Salmonella enterica subsp enterica serovar Agona str 43 E 09
Subsystem of AGORA2 Salmonella enterica subsp enterica serovar Agona str 43 E 09, a genome-scale metabolic model of Salmonella enterica subsp enterica serovar Agona str 43 E 09, version 2.01. It holds 19 reactions and 13 genes.

1. 8-amino-7-oxononanoate synthase, EC 2.3.1.47
   L-alanine + H+ + Pimeloyl-CoA ⇌ 8-Amino-7-oxononanoate + CO2 + CoA  (cytosol)

2. adenosylmethionine-8-amino-7-oxononanoate transaminase, EC 2.6.1.62
   8-Amino-7-oxononanoate + S-Adenosyl-L-methionine ⇌ S-Adenosyl-4-methylthio-2-oxobutanoate + 7,8-Diaminononanoate  (cytosol)
   Genes: 1265670.3.2269.peg

3. dethiobiotin synthase, EC 6.3.3.3
   ATP + CO2 + 7,8-Diaminononanoate → ADP + Dethiobiotin + 3 H+ + phosphate  (cytosol)
   Genes: 1265670.3.1193.peg or 1265670.3.2273.peg

4. Biotin synthase, EC 2.8.1.6
   S-Adenosyl-L-methionine + Dethiobiotin + Sulfur → Biotin + 5-Deoxyadenosine + H+ + L-methionine  (cytosol)
   Genes: 1265670.3.2270.peg

5. Biotin-amide amidohydrolase
   Biotin amide + H2O ⇌ Biotin + Ammonium  (cytosol)
   Genes: SA43_RS23845 or WP_000789870.1

6. Biotin sulfoxide reductase, EC 1.-.-.-
   d-biotin d-sulfoxide + H+ + NADH → Biotin + H2O + NAD+  (cytosol)
   Genes: WP_000148467.1 or SA43_RS14515

7. Biotin sulfoxide reductase, EC 1.-.-.-
   d-biotin d-sulfoxide + H+ + NADPH → Biotin + H2O + NADP+  (cytosol)
   Genes: WP_000148467.1 or SA43_RS14515

8. biotin-carboxyl-carrier-protein:carbon-dioxide ligase (ADP-forming)
   Holocarboxylase (biotin covalent bound to Lys residue of apoC) + ATP + Bicarbonate → ADP + Carboxybiotin-carboxyl-carrier protein + H+ + phosphate  (cytosol)
   Genes: (unknown gene and SA43_RS20280 and SA43_RS22930 and SA43_RS20285) or WP_000815602.1

9. Biotinidase (Biotin), EC 3.5.1.12
   Biocytin + H2O → Biotin + L-lysine  (cytosol)
   Genes: WP_000789870.1 or SA43_RS23845

10. Malonyl-CoA methyltransferase BioC, EC 2.1.1.197
   S-Adenosyl-L-methionine + Malonyl-CoA → S-Adenosyl-L-homocysteine + Malonyl-CoA methyl ester  (cytosol)

11. Malonyl-CoA condensation catalyzed by FabH
   H+ + Malonyl-[acyl-carrier protein] + Malonyl-CoA methyl ester → 3-ketoglutaryl-ACP methyl ester + CO2 + CoA  (cytosol)

12. 3-ketoacyl-ACP-reductase (FabG)
   3-ketoglutaryl-ACP methyl ester + H+ + NADPH → 3-hydroxyglutaryl-ACP methyl ester + NADP+  (cytosol)

13. 3-hydroxyacyl-ACP-dehydratase (FabZ)
   3-hydroxyglutaryl-ACP methyl ester → Enoylglutaryl-ACP methyl ester + H2O  (cytosol)

14. Enoyl-ACP-reductase (FabI)
   Enoylglutaryl-ACP methyl ester + H+ + NADPH → Glutaryl-ACP methyl ester + NADP+  (cytosol)

15. Glutaryl-ACP condensation catalyzed by FabB or FabF
   Glutaryl-ACP methyl ester + H+ + Malonyl-[acyl-carrier protein] → 3-ketopimeloyl-ACP methyl ester + acyl carrier protein + CO2  (cytosol)

16. 3-ketoacyl-ACP-reductase (FabG)
   3-ketopimeloyl-ACP methyl ester + H+ + NADPH → 3-hydroxypimeloyl-ACP methyl ester + NADP+  (cytosol)

17. 3-hydroxyacyl-ACP-dehydratase (FabZ)
   3-hydroxypimeloyl-ACP methyl ester → Enoylpimeloyl-ACP methyl ester + H2O  (cytosol)

18. Enoyl-ACP-reductase (FabI)
   Enoylpimeloyl-ACP methyl ester + H+ + NADPH → NADP+ + Pimeloyl-ACP methyl ester  (cytosol)

19. Cleavage of ester from pimeloyl-ACP methyl ester (BioH), EC 3.1.1.85
   H2O + Pimeloyl-ACP methyl ester → H+ + methanol + Pimeloyl-ACP  (cytosol)
   Genes: 1265670.3.1861_4.peg

Genes: 1265670.3.2269.peg, SA43_RS23845, WP_000789870.1, WP_000148467.1, SA43_RS14515, SA43_RS20280, SA43_RS22930, SA43_RS20285, WP_000815602.1, 1265670.3.2270.peg, 1265670.3.1193.peg, 1265670.3.2273.peg, 1265670.3.1861_4.peg